One subsystem of AGORA2 Escherichia coli KTE9, a genome-scale metabolic model of Escherichia coli KTE9, version 2.01: 18 reactions and 31 genes.

- N-acetylneuraminate → N-acetyl-D-mannosamine + Pyruvate in the cytosol. N-Acetylneuraminate lyase (EC 4.1.3.3), encoded by (WP_000224714.1 or WCK_RS03010) or (WCK_RS03010 or WP_000224714.1). Rhea 23299; KEGG R01811; MetaNetX MNXR95296.
- N-acetyl-D-mannosamine + ATP → N-acetyl-D-mannosamine 6-phosphate(2-) + ADP + proton in the cytosol. N-Acetyl-D-Mannosamine Kinase (EC 2.7.1.60), encoded by WCK_RS03025 or WP_001579043.1. Rhea 25256; KEGG R02705; MetaNetX MNXR95805.
- N-acetyl-D-mannosamine 6-phosphate(2-) ⇌ N-acetyl-D-glucosamine 6-phosphate(2-) in the cytosol. N-acetylmannosamine 6-phosphate epimerase (EC 5.1.3.9), encoded by WCK_RS03020. MetaNetX MNXR81674.
- N-acetyl-D-glucosamine 6-phosphate(2-) ⇌ N-Acetyl-D-glucosamine 1-phosphate in the cytosol. Phosphoacetylglucosamine Mutase (EC 5.4.2.3), encoded by WCK_RS19550 or WP_000816471.1 or WP_001579102.1. MetaNetX MNXR95250.
- N-Acetyl-D-glucosamine 1-phosphate + proton + UTP → Diphosphate + UDP-N-acetyl-alpha-D-glucosamine(2-) in the cytosol. UDP-N-Acetylglucosamine Diphosphorylase (EC 2.7.7.23), encoded by 1169329.3.4637_5_4.peg. MetaNetX MNXR105033.
- UDP-N-acetyl-alpha-D-glucosamine(2-) ⇌ UDP-N-acetyl-D-mannosamine in the cytosol. UDP-N-acetylglucosamine 2-epimerase (EC 5.1.3.14), encoded by WCK_RS22455 or WP_001577400.1. MetaNetX MNXR55976.
- Water + 2 Nicotinamide adenine dinucleotide + UDP-N-acetyl-D-mannosamine → 3 proton + 2 Nicotinamide adenine dinucleotide - reduced + UDP-N-acetyl-D-mannosaminouronate in the cytosol. UDP-N-acetyl-D-mannosamine oxidoreductase (EC 1.1.1.336), encoded by WCK_RS22450 or WP_000006621.1. MetaNetX MNXR55975.
- Water + UDP-N-acetyl-alpha-D-glucosamine(2-) ⇌ N-acetyl-D-mannosamine + proton + UDP in the cytosol. UDP-N-acetyl-D-glucosamine 2-epimerase (Hydrolysis) (EC 3.2.1.183, 5.1.3.14, 5.1.3.7), encoded by WCK_RS22455 or WP_001577400.1. KEGG R00414; MetaNetX MNXR105025.
- N-acetyl-D-mannosamine + hydrogenphosphate ⇌ N-acetyl-D-mannosamine 6-phosphate(2-) + Water in the cytosol. N-Acetyl-D-mannosamine 6-phosphate hydrolase, encoded by WP_001309561.1.
- UDP-N-acetyl-alpha-D-glucosamine(2-) ⇌ UDP-N-acetyl-D-galactosamine(2-) in the cytosol. UDP-N-Acetylglucosamine 4-Epimerase (EC 5.1.3.7), encoded by WCK_RS15585 or (WP_001265443.1 or WCK_RS09040 or WCK_RS15585). MetaNetX MNXR55978.
- (R)-3-Hydroxytetradecanoyl-[acyl-carrier protein] + UDP-N-acetyl-alpha-D-glucosamine(2-) ⇌ acyl carrier protein + UDP-3-O-(3-hydroxytetradecanoyl)-N-acetylglucosamine in the cytosol. UDP-N-acetylglucosamine acyltransferase (EC 2.3.1.129), encoded by WCK_RS18555 or WP_000565966.1. MetaNetX MNXR38095.
- Phosphoenolpyruvate + UDP-N-acetyl-alpha-D-glucosamine(2-) ⇌ hydrogenphosphate + UDP-N-acetyl-3-O-(1-carboxyvinyl)-D-glucosamine in the cytosol. UDP-N-acetylglucosamine 1-carboxyvinyltransferase (EC 2.5.1.7), encoded by WCK_RS03160 or WP_000357259.1. MetaNetX MNXR55980.
- N-acetyl-D-glucosamine 6-phosphate(2-) + Water → Acetate + D-Glucosamine 6-phosphate in the cytosol. N-Acetylglucosamine-6-Phosphate Deacetylase (EC 3.5.1.25), encoded by WP_001309781.1 or WCK_RS15995 or WP_000271153.1. Rhea 22939; KEGG R02059; MetaNetX MNXR95528.
- D-Glucosamine 6-phosphate + Water → D-Fructose 6-phosphate + Ammonium in the cytosol. Glucosamine-6-Phosphate Deaminase (EC 3.5.99.6), encoded by WP_001579029.1 or WP_001237072.1 or WCK_RS15990. Rhea 12175; KEGG R00765; MetaNetX MNXR99905.
- D-Fructose 6-phosphate + L-glutamine → D-Glucosamine 6-phosphate + L-glutamate in the cytosol. Glutamine-Fructose-6-Phosphate Transaminase (EC 2.6.1.16), encoded by 1169329.3.4636.peg. MetaNetX MNXR100107.
- N,N-diacetylchitobiose + Water ⇌ 2 N-acetyl-D-glucosamine in the cytosol. Hexosaminidase (EC 3.2.1.52), encoded by WP_000529285.1. MetaNetX MNXR5635.
- UDP-glucosamine ⇌ UDP-galactosamine in the cytosol. UDPglucosamine 4-epimerase, encoded by WP_001265443.1 or WCK_RS15585 or WCK_RS09040.
- ATP + D-Glucosamine → ADP + D-Glucosamine 6-phosphate + proton in the cytosol. Hexokinase (D-Glucosamine:ATP) (EC 2.7.1.1, 2.7.1.8), encoded by WP_001207108.1 or WCK_RS08360. Rhea 10951; KEGG R01961; MetaNetX MNXR100613.

Genes: WCK_RS19550, WP_000816471.1, WP_001579102.1, WP_000224714.1, WCK_RS03010, WP_001309781.1, WCK_RS15995, WP_000271153.1, WP_000529285.1, WCK_RS03020, WCK_RS03025, WP_001579043.1, WP_001309561.1, WP_001265443.1, WCK_RS15585, WCK_RS09040, WP_001579029.1, WP_001237072.1, WCK_RS15990, 1169329.3.4636.peg, WP_001207108.1, WCK_RS08360, WCK_RS22450, WP_000006621.1, WCK_RS22455, WP_001577400.1, WCK_RS18555, WP_000565966.1, WCK_RS03160, WP_000357259.1, 1169329.3.4637_5_4.peg

Subsystem: Aminosugar metabolism